AGORA2 Salmonella enterica subsp enterica serovar Agona str 63 H 87: Fructose and mannose metabolism
Organism: Salmonella enterica subsp enterica serovar Agona str 63 H 87
29 reactions and 59 genes.

1. alpha-D-mannosyl-3-phosphoglycerate phosphohydrolase
   2-(alpha-D-Mannosyl)-3-phosphoglycerate + Water ⇌ proton + 2(alpha-D-Mannosyl)-D-glycerate + hydrogenphosphate  (cytosol)
   Genes: WP_000127031.1

2. D-Fructose 2-phosphate phosphatase
   beta-D-Fructose 2-phosphate + Water ⇌ D-Fructose + proton + hydrogenphosphate  (cytosol)
   Genes: WP_000830109.1

3. Hexokinase (D-Fructose:ATP), EC 2.7.1.1, 2.7.1.4
   ATP + D-Fructose → ADP + D-Fructose 6-phosphate + proton  (cytosol)
   Genes: WP_001219283.1 or SA63_RS23705

4. ADP:D-fructose-6-phosphate 1-phosphotransferase
   ADP + D-Fructose 6-phosphate ⇌ AMP + D-Fructose 1,6-bisphosphate + proton  (cytosol)
   Genes: WP_000350272.1 or WP_000844730.1 or SA63_RS20765 or WP_001520529.1 or SA63_RS13215

5. mannitol-1-phosphate 5-dehydrogenase, EC 1.1.1.17
   D-Mannitol 1-phosphate + Nicotinamide adenine dinucleotide ⇌ D-Fructose 6-phosphate + proton + Nicotinamide adenine dinucleotide - reduced  (cytosol)
   Genes: (SA63_RS12095 or WP_031602417.1) or (SA63_RS12095 or WP_031602417.1)

6. Mannose-6-Phosphate Isomerase, EC 5.3.1.8
   D-Mannose 6-phosphate ⇌ D-Fructose 6-phosphate  (cytosol)
   Genes: SA63_RS16825 or SA63_RS16380 or SA63_RS16930 or WP_001170625.1 or SA63_RS19690

7. sorbitol-6-phosphate dehydrogenase, EC 1.1.1.140
   Nicotinamide adenine dinucleotide + D-Sorbitol 6-phosphate ⇌ D-Fructose 6-phosphate + proton + Nicotinamide adenine dinucleotide - reduced  (cytosol)
   Genes: SA63_RS02560 or SA63_RS02560

8. Ketohexokinase, EC 2.7.1.3
   ATP + D-Fructose → ADP + D-Fructose 1-phosphate + proton  (cytosol)
   Genes: SA63_RS15790

9. D-Fructose 1-Phosphate D-Glyceraldehyde-3-Phosphate-Lyase, EC 4.1.2.13
   D-Fructose 1-phosphate ⇌ Dihydroxyacetone phosphate + D-Glyceraldehyde  (cytosol)
   Genes: SA63_RS03275

10. L-fuculose 1-phosphate aldolase, EC 4.1.2.17
   L-Fuculose 1-phosphate ⇌ Dihydroxyacetone phosphate + (S)-lactaldehyde  (cytosol)
   Genes: SA63_RS18215 or SA63_RS01100

11. Rhamnulose-1-phosphate aldolase, EC 4.1.2.19
   L-Rhamnulose 1-phosphate ⇌ Dihydroxyacetone phosphate + (S)-lactaldehyde  (cytosol)
   Genes: WP_001179685.1 or SA63_RS19305

12. Triokinase, EC 2.7.1.28
   ATP + D-Glyceraldehyde → ADP + Glyceraldehyde 3-phosphate + proton  (cytosol)
   Genes: SA63_RS12205 or SA63_RS04890 or WP_000706331.1 or SA63_RS18140 or WP_000706487.1 or WP_000706369.1

13. xylose isomerase, EC 5.3.1.5
   D-glucose ⇌ D-Fructose  (cytosol)
   Genes: (WP_001149561.1 or SA63_RS11955) or (WP_000790027.1 or SA63_RS18405)

14. ATP:erythritol 4-phosphotransferase
   ATP + Erythritol ⇌ ADP + D-Erythritol 4-phosphate  (cytosol)
   Genes: SA63_RS19765 or WP_000136808.1

15. Fructose-2, 6-Bisphosphate 2-Phosphatase, EC 3.1.3.46
   beta-D-fructofuranose 2,6-bisphosphate(4-) + Water → D-Fructose 6-phosphate + hydrogenphosphate  (cytosol)
   Genes: SA63_RS05040 or SA63_RS19860 or SA63_RS09185

16. L-fucose isomerase, EC 5.3.1.25
   L-fucose ⇌ L-fuculose  (cytosol)
   Genes: WP_000724126.1 or SA63_RS18225

17. L-fuculokinase, EC 2.7.1.51
   ATP + L-fuculose → ADP + L-Fuculose 1-phosphate + proton  (cytosol)
   Genes: WP_000806795.1 or SA63_RS18230

18. Fucokinase, EC 2.7.1.52
   ATP + L-fucose → ADP + L-Fucose 1-phosphate + proton  (cytosol)
   Genes: WP_000091249.1 or SA63_RS22490

19. Mannose-1-Phosphate Guanylyltransferase (GDP), EC 2.7.7.22
   GDP + proton + D-Mannose 1-phosphate → GDP-alpha-D-mannose(2-) + hydrogenphosphate  (cytosol)
   Genes: (SA63_RS16825 or SA63_RS16930) or (SA63_RS16825 or SA63_RS16930)

20. GDP-D-Mannose Dehydratase, EC 4.2.1.47
   GDP-alpha-D-mannose(2-) → GDP-4-dehydro-6-deoxy-alpha-D-mannose(2-) + Water  (cytosol)
   Genes: SA63_RS16950 or WP_000048160.1

21. GDP-L-Fucose Synthase, EC 1.1.1.271
   GDP-4-dehydro-6-deoxy-alpha-D-mannose(2-) + proton + Nicotinamide adenine dinucleotide phosphate - reduced → GDP-L-fucose(2-) + Nicotinamide adenine dinucleotide phosphate  (cytosol)
   Genes: SA63_RS16945

22. Alpha-galactosidase (EC 3.2.1.22)
   Water + mannotriose (beta-1,4) ⇌ D-Galactose + Melibiose  (cytosol)
   Genes: SA63_RS11325

23. mannitol:NAD+ 1-oxidoreductase
   D-Mannitol + Nicotinamide adenine dinucleotide ⇌ proton + D-Mannose + Nicotinamide adenine dinucleotide - reduced  (cytosol)
   Genes: WP_000965537.1

24. Hexokinase (D-Mannose:ATP), EC 2.7.1.1, 2.7.1.7
   ATP + D-Mannose → ADP + proton + D-Mannose 6-phosphate  (cytosol)

25. Phosphomannomutase, EC 5.4.2.8
   D-Mannose 1-phosphate ⇌ D-Mannose 6-phosphate  (cytosol)
   Genes: SA63_RS16925 or SA63_RS16820 or WP_001103634.1

26. L-rhamnose isomerase, EC 5.3.1.14
   L-Rhamnose ⇌ L-Rhamnulose  (cytosol)
   Genes: (WP_000211462.1 or SA63_RS19300) or (WP_000211462.1 or SA63_RS19300)

27. rhamnulokinase, EC 2.7.1.5
   ATP + L-Rhamnulose → ADP + proton + L-Rhamnulose 1-phosphate  (cytosol)
   Genes: SA63_RS19295 or WP_000143953.1

28. D-Sorbitol Dehydrogenase (D-Fructose Producing), EC 1.1.1.14, 1.1.1.15
   Nicotinamide adenine dinucleotide + D-glucitol → D-Fructose + proton + Nicotinamide adenine dinucleotide - reduced  (cytosol)

29. salicylaldehyde:NAD+ oxidoreductase
   Water + Nicotinamide adenine dinucleotide + Salicylaldehyde ⇌ 2 proton + Nicotinamide adenine dinucleotide - reduced + Salicylic acid, o-Hydroxybenzoic acid  (cytosol)
   Genes: WP_001289141.1 or WP_000799940.1 or SA63_RS08240

Genes: WP_000350272.1, WP_000844730.1, SA63_RS20765, WP_001520529.1, SA63_RS13215, WP_000127031.1, WP_000830109.1, SA63_RS19765, WP_000136808.1, SA63_RS03275, SA63_RS05040, SA63_RS19860, SA63_RS09185, WP_000724126.1, SA63_RS18225, WP_000806795.1, SA63_RS18230, SA63_RS18215, SA63_RS01100, WP_000091249.1, SA63_RS22490, SA63_RS16945, SA63_RS16950, WP_000048160.1, WP_001219283.1, SA63_RS23705, SA63_RS15790, SA63_RS12095, WP_031602417.1, SA63_RS16825, SA63_RS16930, SA63_RS16380, WP_001170625.1, SA63_RS19690, SA63_RS11325, WP_000965537.1, SA63_RS16925, SA63_RS16820, WP_001103634.1, WP_000211462.1, SA63_RS19300, SA63_RS19295, WP_000143953.1, WP_001179685.1, SA63_RS19305, SA63_RS02560, WP_001289141.1, WP_000799940.1, SA63_RS08240, SA63_RS12205, SA63_RS04890, WP_000706331.1, SA63_RS18140, WP_000706487.1, WP_000706369.1, WP_001149561.1, SA63_RS11955, WP_000790027.1, SA63_RS18405